One subsystem of BP (cumbof/muODE), a genome-scale metabolic model of an organism or community that the file does not name: 75 reactions and 15 genes.

1. ATP:D-glucose 6-phosphotransferase, EC 2.7.1.1, 2.7.1.2
   D-Glucose + ATP → H+ + ADP + D-glucose-6-phosphate  (cytosol)
   Genes: ABXX02000003_1_392

2. D-glucose-6-phosphate aldose-ketose-isomerase, EC 5.3.1.9
   D-glucose-6-phosphate ⇌ D-fructose-6-phosphate  (cytosol)
   Genes: ABXX02000001_1_379

3. D-fructose-6-phosphate D-erythrose-4-phosphate-lyase (adding phosphate; acetyl-phosphate-forming), EC 4.1.2.22
   Phosphate + D-fructose-6-phosphate → H2O + Acetylphosphate + D-Erythrose4-phosphate  (cytosol)
   Genes: ABXX02000003_1_99

4. ATP:acetate phosphotransferase, EC 2.7.2.1
   ATP + Acetate ⇌ ADP + Acetylphosphate  (cytosol)
   Genes: ABXX02000001_1_43 or ABXX02000003_1_101

5. D-Fructose 6-phosphate:D-glyceraldehyde-3-phosphate glycolaldehyde transferase, EC 2.2.1.1
   D-fructose-6-phosphate + Glyceraldehyde3-phosphate ⇌ D-Erythrose4-phosphate + D-Xylulose5-phosphate  (cytosol)
   Genes: ABXX02000003_1_264

6. D-Ribulose-5-phosphate 3-epimerase, EC 5.1.3.1
   D-Ribulose5-phosphate ⇌ D-Xylulose5-phosphate  (cytosol)

7. D-Xylulose 5-phosphate D-glyceraldehyde-3-phosphate-lyase (adding phosphate; acetyl-phosphate-forming), EC 4.1.2.9
   Phosphate + D-Xylulose5-phosphate → H2O + Acetylphosphate + Glyceraldehyde3-phosphate  (cytosol)
   Genes: ABXX02000003_1_99

8. D-Glyceraldehyde-3-phosphate:NAD+ oxidoreductase(phosphorylating), EC 1.2.1.12
   Phosphate + NAD + Glyceraldehyde3-phosphate ⇌ H+ + NADH + 1,3-Bisphospho-D-glycerate  (cytosol)
   Genes: ABXX02000002_1_85

9. ATP:3-phospho-D-glycerate 1-phosphotransferase, EC 2.7.2.3
   ATP + 3-Phosphoglycerate ⇌ ADP + 1,3-Bisphospho-D-glycerate  (cytosol)
   Genes: ABXX02000003_1_255

10. Sedoheptulose-7-phosphate:D-glyceraldehyde-3-phosphate glycolaldehyde transferase, EC 2.2.1.1
   Glyceraldehyde3-phosphate + Sedoheptulose7-phosphate ⇌ ribose-5-phosphate + D-Xylulose5-phosphate  (cytosol)
   Genes: ABXX02000003_1_264

11. D-ribose-5-phosphate aldose-ketose-isomerase, EC 5.3.1.6
   ribose-5-phosphate ⇌ D-Ribulose5-phosphate  (cytosol)
   Genes: ABXX02000001_1_247

12. D-ribose-5-phosphate aldose-ketose-isomerase, EC 5.3.1.6
   alpha-D-Ribose 5-phosphate ⇌ D-Ribulose5-phosphate  (cytosol)
   Genes: ABXX02000001_1_247

13. sedoheptulose-7-phosphate:D-glyceraldehyde-3-phosphate glycolaldehydetransferase, EC 2.2.1.1
   ribose-5-phosphate + Aminofructose 6-phosphate ⇌ Sedoheptulose7-phosphate + Iminoerythrose 4-phosphate  (cytosol)
   Genes: ABXX02000003_1_264

14. sedoheptulose-7-phosphate:D-glyceraldehyde-3-phosphate glyceronetransferase, EC 2.2.1.2
   Glyceraldehyde3-phosphate + Sedoheptulose7-phosphate ⇌ D-fructose-6-phosphate + D-Erythrose4-phosphate  (cytosol)
   Genes: ABXX02000003_1_263

15. beta-D-Glucose 6-phosphate ketol-isomerase, EC 5.3.1.9
   beta-D-Glucose 6-phosphate ⇌ D-fructose-6-phosphate  (cytosol)
   Genes: ABXX02000001_1_379

16. beta-D-Fructose 6-phosphate:D-glyceraldehyde-3-phosphate glycolaldehyde transferase, EC 2.2.1.1
   Glyceraldehyde3-phosphate + 6-O-phosphonato-beta-D-fructofuranose ⇌ D-Erythrose4-phosphate + D-Xylulose5-phosphate  (cytosol)
   Genes: ABXX02000003_1_264

17. D-xylulose-5-phosphate:thiamin diphosphate glycolaldehydetransferase, EC 2.2.1.1
   TPP + D-Xylulose5-phosphate ⇌ Glyceraldehyde3-phosphate + 2-(1,2-Dihydroxyethyl)-TPP  (cytosol)
   Genes: ABXX02000003_1_264

18. Sedoheptulose-7-phosphate:D-glyceraldehyde-3-phosphate glycolaldehyde transferase, EC 2.2.1.1
   Glyceraldehyde3-phosphate + Sedoheptulose7-phosphate ⇌ D-Xylulose5-phosphate + alpha-D-Ribose 5-phosphate  (cytosol)
   Genes: ABXX02000003_1_264

19. sedoheptulose-7-phosphate:D-glyceraldehyde-3-phosphate glycolaldehydetransferase, EC 2.2.1.1
   Aminofructose 6-phosphate + alpha-D-Ribose 5-phosphate ⇌ Sedoheptulose7-phosphate + Iminoerythrose 4-phosphate  (cytosol)
   Genes: ABXX02000003_1_264

20. D-Sedoheptulose-7-phosphate:thiamin diphosphate glycolaldehydetransferase, EC 2.2.1.1
   TPP + Sedoheptulose7-phosphate ⇌ ribose-5-phosphate + 2-(1,2-Dihydroxyethyl)-TPP  (cytosol)
   Genes: ABXX02000003_1_264

21. D-Sedoheptulose-7-phosphate:thiamin diphosphate glycolaldehydetransferase, EC 2.2.1.1
   TPP + Sedoheptulose7-phosphate ⇌ 2-(1,2-Dihydroxyethyl)-TPP + alpha-D-Ribose 5-phosphate  (cytosol)
   Genes: ABXX02000003_1_264

22. alpha-D-Glucose 6-phosphate ketol-isomerase, EC 5.3.1.9
   D-glucose-6-phosphate ⇌ beta-D-Glucose 6-phosphate  (cytosol)
   Genes: ABXX02000001_1_379

23. 2-phospho-D-glycerate hydro-lyase (phosphoenolpyruvate-forming), EC 4.2.1.11
   2-Phospho-D-glycerate ⇌ H2O + Phosphoenolpyruvate  (cytosol)
   Genes: ABXX02000003_1_39

24. ATP:pyruvate 2-O-phosphotransferase, EC 2.7.1.40
   H+ + ADP + Phosphoenolpyruvate → Pyruvate + ATP  (cytosol)
   Genes: ABXX02000003_1_73

25. (S)-Lactate:NAD+ oxidoreductase, EC 1.1.1.27
   NAD + L-Lactate ⇌ Pyruvate + H+ + NADH  (cytosol)
   Genes: ABXX02000002_1_123 or ABXX02000004_1_35

26. GTP:pyruvate 2-O-phosphotransferase, EC 2.7.1.40
   H+ + Phosphoenolpyruvate + GDP → Pyruvate + GTP  (cytosol)
   Genes: ABXX02000003_1_73

27. CTP:pyruvate 2-O-phosphotransferase, EC 2.7.1.40
   H+ + Phosphoenolpyruvate + CDP → Pyruvate + CTP  (cytosol)
   Genes: ABXX02000003_1_73

28. UTP:pyruvate 2-O-phosphotransferase, EC 2.7.1.40
   H+ + UDP + Phosphoenolpyruvate → Pyruvate + UTP  (cytosol)
   Genes: ABXX02000003_1_73

29. ITP:pyruvate 2-O-phosphotransferase, EC 2.7.1.40
   H+ + Phosphoenolpyruvate + IDP → Pyruvate + ITP  (cytosol)
   Genes: ABXX02000003_1_73

30. ITP:D-glucose 6-phosphotransferase, EC 2.7.1.1, 2.7.1.2
   D-Glucose + ITP → H+ + D-glucose-6-phosphate + IDP  (cytosol)
   Genes: ABXX02000003_1_392

31. ITP:D-fructose 6-phosphotransferase, EC 2.7.1.1, 2.7.1.2
   D-Fructose + ITP → H+ + IDP + D-fructose-6-phosphate  (cytosol)
   Genes: ABXX02000003_1_392

32. ITP:D-mannose 6-phosphotransferase, EC 2.7.1.1, 2.7.1.2
   ITP + D-Mannose → H+ + IDP + D-mannose-6-phosphate  (cytosol)
   Genes: ABXX02000003_1_392

33. ITP:D-glucosamine 6-phosphotransferase, EC 2.7.1.1, 2.7.1.2
   ITP + GLUM → H+ + IDP + D-Glucosamine phosphate  (cytosol)
   Genes: ABXX02000003_1_392

34. ITP:D-hexose 6-phosphotransferase, EC 2.7.1.1, 2.7.1.2
   ITP + D-Hexose → IDP + D-Hexose 6-phosphate  (cytosol)
   Genes: ABXX02000003_1_392

35. ITP:D-hexose 6-phosphotransferase, EC 2.7.1.1, 2.7.1.2
   ITP + Sorbitol → H+ + IDP + Sorbitol 6-phosphate  (cytosol)
   Genes: ABXX02000003_1_392

36. ITP:D-glucose 6-phosphotransferase, EC 2.7.1.1, 2.7.1.2
   ITP + ALPHA-D-GLUCOSE → H+ + IDP + 6-O-phosphonato-alpha-D-glucopyranose  (cytosol)
   Genes: ABXX02000003_1_392

37. alpha-D-Glucose 6-phosphate ketol-isomerase, EC 5.3.1.9
   6-O-phosphonato-alpha-D-glucopyranose ⇌ 6-O-phosphonato-beta-D-fructofuranose  (cytosol)
   Genes: ABXX02000001_1_379

38. D-fructose-6-phosphate D-erythrose-4-phosphate-lyase (adding phosphate, acetyl-phosphate-forming), EC 4.1.2.22
   Phosphate + 6-O-phosphonato-beta-D-fructofuranose → H2O + Acetylphosphate + D-Erythrose4-phosphate  (cytosol)
   Genes: ABXX02000003_1_99

39. ITP:D-glucose 6-phosphotransferase, EC 2.7.1.1, 2.7.1.2
   beta-D-Glucose + ITP → H+ + IDP + beta-D-Glucose 6-phosphate  (cytosol)
   Genes: ABXX02000003_1_392

40. ITP:D-fructose 6-phosphotransferase, EC 2.7.1.1, 2.7.1.2
   D-Fructose + ITP → H+ + IDP + 6-O-phosphonato-beta-D-fructofuranose  (cytosol)
   Genes: ABXX02000003_1_392

41. ITP:D-mannose 6-phosphotransferase, EC 2.7.1.1, 2.7.1.2
   ITP + ALPHA-D-MANNOSE → H+ + IDP + D-mannose-6-phosphate  (cytosol)
   Genes: ABXX02000003_1_392

42. ITP:D-mannose 6-phosphotransferase, EC 2.7.1.1, 2.7.1.2
   ITP + beta-D-Mannose → H+ + IDP + D-mannose-6-phosphate  (cytosol)
   Genes: ABXX02000003_1_392

43. ITP:D-glucosamine 6-phosphotransferase, EC 2.7.1.1, 2.7.1.2
   ITP + beta-D-Glucosamine → H+ + IDP + D-Glucosamine phosphate  (cytosol)
   Genes: ABXX02000003_1_392

44. dATP:pyruvate 2-O-phosphotransferase, EC 2.7.1.40
   H+ + Phosphoenolpyruvate + dADP → Pyruvate + dATP  (cytosol)
   Genes: ABXX02000003_1_73

45. dATP:D-glucose 6-phosphotransferase, EC 2.7.1.1, 2.7.1.2
   D-Glucose + dATP → H+ + D-glucose-6-phosphate + dADP  (cytosol)
   Genes: ABXX02000003_1_392

46. dATP:D-fructose 6-phosphotransferase, EC 2.7.1.1, 2.7.1.2
   D-Fructose + dATP → H+ + D-fructose-6-phosphate + dADP  (cytosol)
   Genes: ABXX02000003_1_392

47. dATP:D-mannose 6-phosphotransferase, EC 2.7.1.1, 2.7.1.2
   dATP + D-Mannose → H+ + dADP + D-mannose-6-phosphate  (cytosol)
   Genes: ABXX02000003_1_392

48. dATP:D-glucosamine 6-phosphotransferase, EC 2.7.1.1, 2.7.1.2
   dATP + GLUM → H+ + D-Glucosamine phosphate + dADP  (cytosol)
   Genes: ABXX02000003_1_392

49. dATP:D-hexose 6-phosphotransferase, EC 2.7.1.1, 2.7.1.2
   dATP + D-Hexose → dADP + D-Hexose 6-phosphate  (cytosol)
   Genes: ABXX02000003_1_392

50. dATP:D-hexose 6-phosphotransferase, EC 2.7.1.1, 2.7.1.2
   Sorbitol + dATP → H+ + dADP + Sorbitol 6-phosphate  (cytosol)
   Genes: ABXX02000003_1_392

51. dATP:D-glucose 6-phosphotransferase, EC 2.7.1.1, 2.7.1.2
   dATP + ALPHA-D-GLUCOSE → H+ + dADP + 6-O-phosphonato-alpha-D-glucopyranose  (cytosol)
   Genes: ABXX02000003_1_392

52. dATP:D-glucose 6-phosphotransferase, EC 2.7.1.1, 2.7.1.2
   beta-D-Glucose + dATP → H+ + dADP + beta-D-Glucose 6-phosphate  (cytosol)
   Genes: ABXX02000003_1_392

53. dATP:D-fructose 6-phosphotransferase, EC 2.7.1.1, 2.7.1.2
   D-Fructose + dATP → H+ + dADP + 6-O-phosphonato-beta-D-fructofuranose  (cytosol)
   Genes: ABXX02000003_1_392

54. dATP:D-mannose 6-phosphotransferase, EC 2.7.1.1, 2.7.1.2
   dATP + ALPHA-D-MANNOSE → H+ + dADP + D-mannose-6-phosphate  (cytosol)
   Genes: ABXX02000003_1_392

55. dATP:D-mannose 6-phosphotransferase, EC 2.7.1.1, 2.7.1.2
   dATP + beta-D-Mannose → H+ + dADP + D-mannose-6-phosphate  (cytosol)
   Genes: ABXX02000003_1_392

56. dATP:D-glucosamine 6-phosphotransferase, EC 2.7.1.1, 2.7.1.2
   dATP + beta-D-Glucosamine → H+ + D-Glucosamine phosphate + dADP  (cytosol)
   Genes: ABXX02000003_1_392

57. dGTP:pyruvate 2-O-phosphotransferase, EC 2.7.1.40
   H+ + Phosphoenolpyruvate + dGDP → Pyruvate + dGTP  (cytosol)
   Genes: ABXX02000003_1_73

58. NTP:pyruvate O2-phosphotransferase, EC 2.7.1.40
   H+ + Phosphoenolpyruvate + NDP → Pyruvate + NTP  (cytosol)
   Genes: ABXX02000003_1_73

59. ATP:D-fructose 6-phosphotransferase, EC 2.7.1.1, 2.7.1.2
   ATP + D-Fructose → H+ + ADP + D-fructose-6-phosphate  (cytosol)
   Genes: ABXX02000003_1_392

60. ATP:D-mannose 6-phosphotransferase, EC 2.7.1.1, 2.7.1.2
   ATP + D-Mannose → H+ + ADP + D-mannose-6-phosphate  (cytosol)
   Genes: ABXX02000003_1_392

61. ATP:propanoate phosphotransferase, EC 2.7.2.15, 2.7.2.1
   ATP + Propionate ⇌ ADP + Propionyl phosphate  (cytosol)
   Genes: ABXX02000001_1_43 or ABXX02000003_1_101

62. 2-Phospho-D-glycerate 2,3-phosphomutase, EC 5.4.2.11
   2-Phospho-D-glycerate ⇌ 3-Phosphoglycerate  (cytosol)
   Genes: ABXX02000001_1_218

63. ATP:beta-D-glucose 6-phosphotransferase, EC 2.7.1.1, 2.7.1.2
   beta-D-Glucose + ATP → H+ + ADP + beta-D-Glucose 6-phosphate  (cytosol)
   Genes: ABXX02000003_1_392

64. ATP:D-glucosamine 6-phosphotransferase, EC 2.7.1.1, 2.7.1.2
   ATP + GLUM → H+ + ADP + D-Glucosamine phosphate  (cytosol)
   Genes: ABXX02000003_1_392

65. ATP:D-hexose 6-phosphotransferase, EC 2.7.1.1, 2.7.1.2
   ATP + D-Hexose → ADP + D-Hexose 6-phosphate  (cytosol)
   Genes: ABXX02000003_1_392

66. ATP:D-hexose 6-phosphotransferase, EC 2.7.1.1, 2.7.1.2
   ATP + Sorbitol → H+ + ADP + Sorbitol 6-phosphate  (cytosol)
   Genes: ABXX02000003_1_392

67. 3-Mercaptolactate:NAD+ oxidoreductase, EC 1.1.1.27
   NAD + 3-Mercaptolactate ⇌ H+ + NADH + Mercaptopyruvate  (cytosol)
   Genes: ABXX02000002_1_123 or ABXX02000004_1_35

68. 3-Phospho-D-erythronate hydro-lyase, EC 4.2.1.11
   3-Phospho-D-erythronate ⇌ H2O + Phosphoenol-4-deoxy-3-tetrulosonate  (cytosol)
   Genes: ABXX02000003_1_39

69. ATP:D-fructose 6-phosphotransferase, EC 2.7.1.1, 2.7.1.2
   ATP + D-Fructose → H+ + ADP + 6-O-phosphonato-beta-D-fructofuranose  (cytosol)
   Genes: ABXX02000003_1_392

70. ATP:D-mannose 6-phosphotransferase, EC 2.7.1.1, 2.7.1.2
   ATP + ALPHA-D-MANNOSE → H+ + ADP + D-mannose-6-phosphate  (cytosol)
   Genes: ABXX02000003_1_392

71. ATP:D-mannose 6-phosphotransferase, EC 2.7.1.1, 2.7.1.2
   ATP + beta-D-Mannose → H+ + ADP + D-mannose-6-phosphate  (cytosol)
   Genes: ABXX02000003_1_392

72. ATP:alpha-D-glucose 6-phosphotransferase, EC 2.7.1.1, 2.7.1.2
   ATP + ALPHA-D-GLUCOSE → H+ + ADP + 6-O-phosphonato-alpha-D-glucopyranose  (cytosol)
   Genes: ABXX02000003_1_392

73. ATP:D-glucosamine 6-phosphotransferase, EC 2.7.1.1, 2.7.1.2
   ATP + beta-D-Glucosamine → H+ + ADP + D-Glucosamine phosphate  (cytosol)
   Genes: ABXX02000003_1_392

74. ATP:D-fructose 6-phosphotransferase, EC 2.7.1.1, 2.7.1.2
   ATP + FRUCTOSE → H+ + ADP + 6-O-phosphonato-beta-D-fructofuranose  (cytosol)
   Genes: ABXX02000003_1_392

75. Ribulose Phosphate 3 Epimerase, EC 5.1.3.1
   L-ribulose-5-phosphate ⇌ L-Xylulose 5-phosphate  (cytosol)

Subsystem: Bifidobacterium shunt